Skeletal Muscle ['T3(81448)'] (ACabbia/tissueModels-distance): Butanoate metabolism
Organism: an organism or community that the file does not name
3 reactions and 9 genes.
The model file names no subsystems; reactions are grouped by the subsystem or pathway that their identifiers have in BiGG, VMH, KEGG or MetaCyc, so a group may be only a fragment of its pathway.

1. acyl-CoA dehydrogenase (butanoyl-CoA), mitochondrial, EC 1.3.3.6, 1.3.8.1, 1.3.8.7
   butyryl-CoA(4-) + FAD -> crotonoyl-CoA(4-) + FADH2(2-)  (mitochondrion)
   Genes: HGNC:21497 or HGNC:21597 or HGNC:30211 or HGNC:87 or HGNC:89 or HGNC:90 or HGNC:91

2. 3-hydroxybutyryl-CoA dehydratase, mitochondrial, EC 4.2.1.55
   crotonoyl-CoA(4-) + water <-> (R)-3-hydroxybutanoyl-CoA(4-)  (mitochondrion)
   Genes: HGNC:23408

3. (R)-3-Hydroxybutanoate:NAD+ oxidoreductase, EC 1.1.1.30
   (R)-3-hydroxybutyrate + NAD(1-) <-> acetoacetate + proton + NADH(2-)  (mitochondrion)
   Genes: HGNC:1027

Genes: HGNC:23408, HGNC:21497, HGNC:21597, HGNC:30211, HGNC:87, HGNC:89, HGNC:90, HGNC:91, HGNC:1027